Glutamate metabolism in Bifidobacterium dentium ATCC 27678
Subsystem of Bifidobacterium dentium ATCC 27678 (cgj-tang/MAMBO_MCMC_run), a genome-scale metabolic model of Bifidobacterium dentium ATCC 27678. It holds 6 reactions and 7 genes.
The model file names no subsystems; reactions are grouped by the subsystem or pathway that their identifiers have in BiGG, VMH, KEGG or MetaCyc, so a group may be only a fragment of its pathway.

1. 4-aminobutyrate transaminase, EC 2.6.1.19
   4-Aminobutanoate + 2-Oxoglutarate <-> L-glutamate(1-) + Succinic semialdehyde  (cytosol)
   Genes: 6666666.58910.peg.822

2. glutamine synthetase, EC 6.3.1.2
   ATP + L-glutamate(1-) + Ammonium -> ADP + L-glutamine + proton + hydrogenphosphate  (cytosol)
   Genes: 473819.7.peg.1381 or 6666666.58910.peg.1658

3. L-Glutamate:NADP+ oxidoreductase (transaminating), EC 1.4.1.13
   2 L-glutamate(1-) + Nicotinamide adenine dinucleotide phosphate <-> 2-Oxoglutarate + L-glutamine + proton + Nicotinamide adenine dinucleotide phosphate - reduced  (cytosol)
   Genes: 6666666.58910.peg.1880 and 6666666.58910.peg.1881

4. glutamate dehydrogenase (NADP), EC 1.4.1.4
   L-glutamate(1-) + Water + Nicotinamide adenine dinucleotide phosphate <-> 2-Oxoglutarate + proton + Nicotinamide adenine dinucleotide phosphate - reduced + Ammonium  (cytosol)
   Genes: 6666666.58910.peg.720

5. glutamate synthase (NADPH), EC 1.4.1.13
   2-Oxoglutarate + L-glutamine + proton + Nicotinamide adenine dinucleotide phosphate - reduced -> 2 L-glutamate(1-) + Nicotinamide adenine dinucleotide phosphate  (cytosol)
   Genes: 6666666.58910.peg.1880 and 6666666.58910.peg.1881

6. Glutamate Decarboxylase, EC 4.1.1.15
   L-glutamate(1-) + proton -> 4-Aminobutanoate + carbon dioxide  (cytosol)
   Genes: 6666666.58910.peg.1235

Genes: 6666666.58910.peg.822, 473819.7.peg.1381, 6666666.58910.peg.1658, 6666666.58910.peg.1235, 6666666.58910.peg.720, 6666666.58910.peg.1880, 6666666.58910.peg.1881